Oleispira_sp_MAG_04_testmultiplegenomes (TheMEMOLab/SalmonMicrobialGenomeAtlas_SMGA), a genome-scale metabolic model of an organism or community that the file does not name: subsystems with one or two reactions

Polycyclic aromatic hydrocarbon degradation
1. Salicylate hydroxylase (EC 1.14.13.1) (1H2NPTH)
   1-Hydroxy-2-naphthoate + 2 H+ + NADH + O2 -> 1,2-Naphthalenediol + CO2 + H2O + NAD+  (cytosol)
   Genes: Oleispira_sp._MAG_04__testmultiplegenomes.RAST.CDS.14
2. salicylate,NADH:oxygen oxidoreductase (1-hydroxylating, decarboxylating) (SALCACD)
   H+ + NADH + O2 + Salicylic acid, o-Hydroxybenzoic acid -> Catechol + CO2 + H2O + NAD+  (cytosol)
   Genes: Oleispira_sp._MAG_04__testmultiplegenomes.RAST.CDS.14

Benzoate degradation
1. 4-oxalocrotonate tautomerase (2HMCOXT)
   2-Hydroxymuconate <-> 4-Oxalocrotonate  (cytosol)
   Genes: Oleispira_sp._MAG_04__testmultiplegenomes.RAST.CDS.711
2. 4-carboxymuconolactone decarboxylase (CMLDC), EC 4.1.1.44
   2-Carboxy-2,5-dihydro-5-oxofuran-2-acetate + H+ -> 5-Oxo-4,5-dihydrofuran-2-acetate + CO2  (cytosol)
   Genes: Oleispira_sp._MAG_04__testmultiplegenomes.RAST.CDS.3023 or Oleispira_sp._MAG_04__testmultiplegenomes.RAST.CDS.3022

Aminobenzoate degradation
1. 4-Nitrophenyl phosphate phosphohydrolase (4NTPPH2)
   4-nitrophenyl phosphate(2-) + H2O -> H+ + phosphate + 4-Hydroxynitrobenzene, p-Nitrophenol  (cytosol)
   Genes: Oleispira_sp._MAG_04__testmultiplegenomes.RAST.CDS.2274 or Oleispira_sp._MAG_04__testmultiplegenomes.RAST.CDS.2412 or Oleispira_sp._MAG_04__testmultiplegenomes.RAST.CDS.2275 or Oleispira_sp._MAG_04__testmultiplegenomes.RAST.CDS.2933 or Oleispira_sp._MAG_04__testmultiplegenomes.RAST.CDS.3167

Pentose and glucuronate interconversions
1. arabinose-5-phosphate isomerase (A5PISO), EC 5.3.1.13
   D-ribulose 5-phosphate(2-) <-> D-Arabinose 5-phosphate  (cytosol)
   Genes: Oleispira_sp._MAG_04__testmultiplegenomes.RAST.CDS.657

Oxidative phosphorylation
1. Cytochrome c peroxidase (CCP), EC 1.11.1.5
   2 Ferrocytochrome C + Hydrogen peroxide + 2 H+ -> 2 Ferricytochrome c + 2 H2O  (cytosol)
   Genes: Oleispira_sp._MAG_04__testmultiplegenomes.RAST.CDS.3928 or Oleispira_sp._MAG_04__testmultiplegenomes.RAST.CDS.1500 or Oleispira_sp._MAG_04__testmultiplegenomes.RAST.CDS.777
2. Inorganic Diphosphatase (PPA), EC 3.6.1.1
   H2O + Diphosphate -> H+ + 2 phosphate  (cytosol)
   Genes: Oleispira_sp._MAG_04__testmultiplegenomes.RAST.CDS.2861 or Oleispira_sp._MAG_04__testmultiplegenomes.RAST.CDS.3588

Methane metabolism
1. formaldehyde dehydrogenase (FALDH2), EC 1.1.1, 1.1.1.284
   hydroxymethylglutathione + NAD+ <-> S-formylglutathionate(1-) + H+ + NADH  (cytosol)
   Genes: Oleispira_sp._MAG_04__testmultiplegenomes.RAST.CDS.1305
2. S-(hydroxymethyl)glutathione:NADP+ oxidoreductase (SHMGTyOX)
   S-(hydroxymethyl)glutathione(1-) + NADP+ <-> S-formylglutathionate(1-) + H+ + NADPH  (cytosol)
   Genes: Oleispira_sp._MAG_04__testmultiplegenomes.RAST.CDS.1305

Nucleotide sugar metabolism
1. Glucose-1-Phosphate Thymidylyltransferase (G1PTT), EC 2.7.7.24
   dTTP + D-Glucose 1-phosphate + H+ -> dTDP-glucose(2-) + Diphosphate  (cytosol)
   Genes: Oleispira_sp._MAG_04__testmultiplegenomes.RAST.CDS.2878 or Oleispira_sp._MAG_04__testmultiplegenomes.RAST.CDS.2243 or Oleispira_sp._MAG_04__testmultiplegenomes.RAST.CDS.22 or Oleispira_sp._MAG_04__testmultiplegenomes.RAST.CDS.2309
2. DTDPglucose 4, 6-Dehydratase (TDPGDH), EC 4.2.1.46
   dTDP-glucose(2-) -> dTDP-4-dehydro-6-deoxy-alpha-D-glucose(2-) + H2O  (cytosol)
   Genes: Oleispira_sp._MAG_04__testmultiplegenomes.RAST.CDS.20 or Oleispira_sp._MAG_04__testmultiplegenomes.RAST.CDS.2306 or Oleispira_sp._MAG_04__testmultiplegenomes.RAST.CDS.882 or Oleispira_sp._MAG_04__testmultiplegenomes.RAST.CDS.2242

Miscellaneous
1. Carboxylic Acid Dissociation (H2CO3D)
   CO2 + H2O <-> H+ + Bicarbonate  (cytosol)
   Genes: Oleispira_sp._MAG_04__testmultiplegenomes.RAST.CDS.2612

Inorganic ion metabolism
1. Hg:NADP+ oxidoreductase (HGOR)
   Mercury + NADP+ <-> H+ + Hg2+ + NADPH  (cytosol)
   Genes: Oleispira_sp._MAG_04__testmultiplegenomes.RAST.CDS.3171

Biosynthesis of siderophore group nonribosomal peptides
1. isochorismatase (ICHORT), EC 3.3.2.1
   H2O + Isochorismate -> 2,3-Dihydro-2,3-dihydroxybenzoate + Pyruvate  (cytosol)
   Genes: Oleispira_sp._MAG_04__testmultiplegenomes.RAST.CDS.2690

Starch and sucrose metabolism
1. maltose O-acetyltransferase (MALTATr), EC 2.3.1.79
   Acetyl-CoA + Maltose <-> Acetyl-maltose + CoA  (cytosol)
   Genes: Oleispira_sp._MAG_04__testmultiplegenomes.RAST.CDS.863

Histone phosphorylation
1. Protein-N(pai)-phosphohistidine:sugar N(pai)-phosphotransferase (PNPPHISPT)
   H+ + Protein N-pros-phosphohistidine + L-Sorbose <-> Protein histidine + L-Sorbose 1-phosphate  (cytosol)
   Genes: Oleispira_sp._MAG_04__testmultiplegenomes.RAST.CDS.3033
2. Protein-N(pai)-phosphohistidine:sugar N(pai)-phosphotransferase (PPHNPPT)
   galactitol + Protein N-pros-phosphohistidine -> Galactitol 1-phosphate + Protein histidine  (cytosol)
   Genes: Oleispira_sp._MAG_04__testmultiplegenomes.RAST.CDS.400

Others
1. NADPH protein-disulfide oxidoreductase (PRODTHLOX)
   NADP+ + Protein dithiol <-> H+ + NADPH + Protein disulfide  (cytosol)
   Genes: Oleispira_sp._MAG_04__testmultiplegenomes.RAST.CDS.3774
2. Peptide-methionine thioredoxin-disulfide S-oxidoreductase (TRDOXOX)
   H2O + Peptide-L-methionine + Oxidized thioredoxin <-> Peptide-L-methionine (R)-S-oxide + Reduced thioredoxin  (cytosol)
   Genes: Oleispira_sp._MAG_04__testmultiplegenomes.RAST.CDS.2475

Selenoamino acid metabolism
1. Selenomethionine Adenosyltransferase (SELMETAT), EC 2.5.1.6
   ATP + H2O + selenomethionine -> phosphate + Diphosphate + Se-Adenosylselenomethionine  (cytosol)
   Genes: Oleispira_sp._MAG_04__testmultiplegenomes.RAST.CDS.3127
2. Selenophosphate Synthase (SELNPS), EC 2.7.9.3
   ATP + H2O + Selenide -> AMP + phosphate + Selenophosphate  (cytosol)
   Genes: Oleispira_sp._MAG_04__testmultiplegenomes.RAST.CDS.3587 or Oleispira_sp._MAG_04__testmultiplegenomes.RAST.CDS.2156

CoA catabolism
1. ATP:Pantothenate 4-Phosphotransferase (r0679), EC 2.7.1.33
   N-[(R)-pantothenoyl]-L-cysteinate + ATP <-> N-((R)-4-Phosphopantothenoyl)-L-cysteine + ADP + H+  (cytosol)
   Genes: Oleispira_sp._MAG_04__testmultiplegenomes.RAST.CDS.219